One subsystem of glycanaerobicNO3 (SBRG/MetPath), a genome-scale metabolic model of Escherichia coli str. K-12 substr. MG1655: 8 reactions and 10 genes.

1. Isocitrate lyase, EC 4.1.3.1
   Isocitrate → Glyoxylate + Succinate  (cytosol)
   Genes: aceA

2. Malate synthase, EC 2.3.3.9
   Acetyl-CoA + Glyoxylate + H2O → CoA + H+ + L-Malate  (cytosol)
   Genes: aceB or glcB

3. Malic enzyme (NAD), EC 1.1.1.38, 1.1.1.39
   L-Malate + NAD+ → CO2 + NADH + Pyruvate  (cytosol)
   Genes: maeA

4. Malic enzyme (NADP), EC 1.1.1.40
   L-Malate + NADP+ → CO2 + NADPH + Pyruvate  (cytosol)
   Genes: maeB

5. Inorganic diphosphatase, EC 3.6.1.1
   H2O + Diphosphate → H+ + 2 Phosphate  (cytosol)
   Genes: umpG or ppa or ppx

6. Inorganic triphosphatase, EC 3.6.1.25
   H2O + Inorganic triphosphate → H+ + Phosphate + Diphosphate  (cytosol)
   Genes: ppx or umpG

7. Phosphoenolpyruvate carboxylase, EC 4.1.1.31
   CO2 + H2O + Phosphoenolpyruvate → H+ + Oxaloacetate + Phosphate  (cytosol)
   Genes: ppc

8. Phosphoenolpyruvate carboxykinase, EC 4.1.1.49
   ATP + Oxaloacetate → ADP + CO2 + Phosphoenolpyruvate  (cytosol)
   Genes: pck

Genes: aceA, aceB, glcB, maeA, maeB, umpG, ppa, ppx, ppc, pck

Subsystem: Anaplerotic Reactions